AGORA2 Cutibacterium acnes HL110PA2: Thiamine metabolism
Organism: Cutibacterium acnes HL110PA2
14 reactions and 21 genes.

1. 4-amino-5-hydroxymethyl-2-methylpyrimidine synthetase
   5-amino-1-(5-phospho-D-ribosyl)imidazole + H2O => 4-Amino-5-hydroxymethyl-2-methylpyrimidine + glycolaldehyde + 0.5 O2 + phosphate  (cytosol)

2. hydroxymethylpyrimidine kinase (ATP), EC 2.7.1.49
   4-Amino-5-hydroxymethyl-2-methylpyrimidine + ATP => 4-Amino-2-methyl-5-phosphomethylpyrimidine + ADP + H+  (cytosol)
   Genes: HMPREF9576_RS0111285

3. phosphomethylpyrimidine kinase, EC 2.7.4.7
   4-Amino-2-methyl-5-phosphomethylpyrimidine + ATP => 2-Methyl-4-amino-5-hydroxymethylpyrimidine diphosphate + ADP  (cytosol)
   Genes: 765078.3.100_18.peg

4. thiamine-phosphate diphosphorylase, EC 2.5.1.3
   2-Methyl-4-amino-5-hydroxymethylpyrimidine diphosphate + 4-Methyl-5-(2-phosphoethyl)-thiazole + H+ => Diphosphate + Thiamin monophosphate  (cytosol)
   Genes: HMPREF9576_RS04590 or HMPREF9576_RS10795

5. Thiamin Phosphatase, EC 3.1.3.1, 3.1.3.100, 3.1.3.2
   H2O + Thiamin monophosphate => phosphate + Thiamin  (cytosol)
   Genes: WP_032496928.1

6. thiamine kinase, EC 2.7.1.89
   ATP + Thiamin => ADP + H+ + Thiamin monophosphate  (cytosol)
   Genes: WP_002524718.1

7. thiamine-phosphate kinase, EC 2.7.4.16
   ATP + Thiamin monophosphate => ADP + Thiamine diphosphate  (cytosol)
   Genes: HMPREF9576_RS02325 or WP_002515338.1

8. Thiamine-phosphate diphosphorylase
   2-Methyl-4-amino-5-hydroxymethylpyrimidine diphosphate + 4-Methyl-5-[2-(phosphonooxy)ethyl]-1,3-thiazole-2-carboxylate + 2 H+ <=> CO2 + Diphosphate + Thiamin monophosphate  (cytosol)
   Genes: 765078.3.1446_5.peg or 765078.3.98_5.peg

9. thiaminase, EC 3.5.99.2
   H2O + Thiamin => 4-Amino-5-hydroxymethyl-2-methylpyrimidine + 4-Methyl-5-(2-hydroxyethyl)-thiazole + H+  (cytosol)
   Genes: HMPREF9576_RS06660 or WP_002513215.1

10. hydroxyethylthiazole kinase, EC 2.7.1.50
   4-Methyl-5-(2-hydroxyethyl)-thiazole + ATP => 4-Methyl-5-(2-phosphoethyl)-thiazole + ADP + H+  (cytosol)
   Genes: HMPREF9576_RS04595 or WP_002547843.1

11. Glycine oxidase, EC 1.4.3.19
   Glycine + O2 => Hydrogen peroxide + Iminoglycine  (cytosol)
   Genes: 765078.3.1047.peg

12. Thiazole synthase
   1-deoxy-D-xylulose 5-phosphate + Iminoglycine + Thiocarboxy-[ThiS protein] <=> 2-[(2R,5Z)-2-Carboxy-4-methylthiazol-5(2H)-ylidene]ethyl phosphate + 2 H2O + H+ + [ThiS protein]  (cytosol)
   Genes: 765078.3.1045.peg

13. Glycine oxidase, EC 1.4.3.19, 1.4.3.3
   Glycine + H2O + O2 => glyoxylate + Hydrogen peroxide + Ammonium  (cytosol)
   Genes: WP_002516648.1 or HMPREF9576_RS06430

14. thiazole phosphate synthesis
   ATP + L-cysteine + 1-deoxy-D-xylulose 5-phosphate + L-tyrosine => 4-Hydroxy-benzyl alcohol + 4-Methyl-5-(2-phosphoethyl)-thiazole + L-alanine + AMP + CO2 + H2O + H+ + Diphosphate  (cytosol)
   Genes: unknown gene and HMPREF9576_RS06440 and unknown genes and (WP_002516976.1 or HMPREF9576_RS03460) and unknown gene